Cardiolipin Biosynthesis CL(i-15:0/i-16:0/18:2(9Z,11Z)/a-25:0) (PW604201)

Organism: Bos taurus
Category: Metabolic
Propagated by homology from PW465398

Summary:
Cardiolipin (CL) is an important component of the inner mitochondrial membrane where it constitutes about 20% of the total lipid composition. It is essential for the optimal function of numerous enzymes that are involved in mitochondrial energy metabolism (Wikipedia). Cardiolipin biosynthesis occurs mainly in the mitochondria, but there also exists an alternative synthesis route for CDP-diacylglycerol that takes place in the endoplasmic reticulum. This second route may supplement this pathway. All membrane-localized enzymes are coloured dark green in the image. First, dihydroxyacetone phosphate (or glycerone phosphate) from glycolysis is used by the cytosolic enzyme glycerol-3-phosphate dehydrogenase [NAD(+)] to synthesize sn-glycerol 3-phosphate. Second, the mitochondrial outer membrane enzyme glycerol-3-phosphate acyltransferase esterifies an acyl-group to the sn-1 position of sn-glycerol 3-phosphate to form 1-acyl-sn-glycerol 3-phosphate (lysophosphatidic acid or LPA). Third, the enzyme 1-acyl-sn-glycerol-3-phosphate acyltransferase converts LPA into phosphatidic acid (PA or 1,2-diacyl-sn-glycerol 3-phosphate) by esterifying an acyl-group to the sn-2 position of the glycerol backbone. PA is then transferred to the inner mitochondrial membrane to continue cardiolipin synthesis. Fourth, magnesium-dependent phosphatidate cytidylyltransferase catalyzes the conversion of PA into CDP-diacylglycerol. Fifth, CDP-diacylglycerol--glycerol-3-phosphate 3-phosphatidyltransferase synthesizes phosphatidylglycerophosphate (PGP). Sixth, phosphatidylglycerophosphatase and protein-tyrosine phosphatase dephosphorylates PGP to form phosphatidylglycerol (PG). Last, cardiolipin synthase catalyzes the synthesis of cardiolipin by transferring a phosphatidyl group from a second CDP-diacylglycerol to PG. It requires a divalent metal cation cofactor.

Proteins:
Glycerol-3-phosphate dehydrogenase [NAD(+)], cytoplasmic (GPD1, Q5EA88); Glycerol-3-phosphate dehydrogenase [NAD(+)], cytoplasmic (GPD1, Q2HJE6); Phosphatidate cytidylyltransferase 2 (CDS2, A0JNC1); CDP-diacylglycerol--glycerol-3-phosphate 3-phosphatidyltransferase, mitochondrial (PGS1, Q2KJ28); Glycerol-3-phosphate acyltransferase; 1-Acyl-sn-glycerol-3-phosphate acyltransferase epsilon; Phosphatidylglycerophosphatase and protein-tyrosine phosphatase 1; Cardiolipin synthase

Genes in the diagram:
GPAM, AGPAT4, PTPMT1, CRLS1

Metabolites:
CDP-DG(18:2(9Z,11Z)/a-25:0); CDP-DG(i-15:0/i-16:0); Coenzyme A; Cytidine monophosphate; Cytidine triphosphate; Dihydroxyacetone phosphate; Glycerol 3-phosphate; Hydrogen Ion; Isohexadecanoyl-CoA; Isopentadecanoyl-CoA; LysoPA(i-15:0/0:0); NAD; NADH; PG(16:0/16:0); Phosphate; Pyrophosphate; Water

Reactions among these elements:
1. Dihydroxyacetone phosphate + NADH => Glycerol 3-phosphate + NAD; catalyst: Glycerol-3-phosphate dehydrogenase [NAD(+)], cytoplasmic (GPD1)
2. Isopentadecanoyl-CoA + Glycerol 3-phosphate => Coenzyme A + LysoPA(i-15:0/0:0); catalyst: Glycerol-3-phosphate acyltransferase